One subsystem of AGORA2 Streptococcus mitis bv 2 str F0392, a genome-scale metabolic model of Streptococcus mitis bv 2 str F0392, version 2.01: 3 reactions and 5 genes.

1. 3-Ethylmalate glyoxylate-lyase (CoA-butanoylating)
   3-Ethylmalate + CoA + H+ ⇌ Butanoyl-CoA + glyoxylate + H2O  (cytosol)
   Genes: WP_000923417.1 or WP_000615018.1

2. lacaldehyde reductase (S-propane-1,2-diol forming), EC 1.1.1.77
   H+ + (S)-lactaldehyde + NADH ⇌ (S)-propane-1,2-diol + NAD+  (cytosol)
   Genes: WP_000190432.1 or WP_000190432.1
   Rhea 15936; KEGG R02258; MetaNetX MNXR95714

3. Phosphoglycolate Phosphatase, EC 3.1.3.18
   2-phosphonatoglycolate(3-) + H2O → glycolate + phosphate  (cytosol)
   Genes: WP_000095109.1 or HMPREF9178_RS09050
   MetaNetX MNXR4193

Genes: WP_000923417.1, WP_000615018.1, WP_000190432.1, WP_000095109.1, HMPREF9178_RS09050

Subsystem: Glyoxylate and dicarboxylate metabolism